One subsystem of The Consensus Genome-Scale Metabolic Model of Yeast (hongzhonglu/digital_cell_course), a genome-scale metabolic model of Saccharomyces cerevisiae S288C: 78 reactions.

1. laurate transport, ER membrane-lipid particle
   laurate [endoplasmic reticulum membrane] ⇌ laurate [lipid particle]

2. myristate transport, ER membrane-lipid particle
   myristate [endoplasmic reticulum membrane] ⇌ myristate [lipid particle]

3. lignoceric acid transport, ER membrane-lipid particle
   lignoceric acid [endoplasmic reticulum membrane] ⇌ lignoceric acid [lipid particle]

4. cerotic acid transport, ER membrane-lipid particle
   cerotic acid [endoplasmic reticulum membrane] ⇌ cerotic acid [lipid particle]

5. TAG (1-16:0, 2-16:1, 3-16:0) transport, ER membrane-lipid particle
   triglyceride (1-16:0, 2-16:1, 3-16:0) [endoplasmic reticulum membrane] ⇌ triglyceride (1-16:0, 2-16:1, 3-16:0) [lipid particle]

6. TAG (1-16:0, 2-16:1, 3-16:1) transport, ER membrane-lipid particle
   triglyceride (1-16:0, 2-16:1, 3-16:1) [endoplasmic reticulum membrane] ⇌ triglyceride (1-16:0, 2-16:1, 3-16:1) [lipid particle]

7. TAG (1-16:0, 2-16:1, 3-18:0) transport, ER membrane-lipid particle
   triglyceride (1-16:0, 2-16:1, 3-18:0) [endoplasmic reticulum membrane] ⇌ triglyceride (1-16:0, 2-16:1, 3-18:0) [lipid particle]

8. TAG (1-16:0, 2-16:1, 3-18:1) transport, ER membrane-lipid particle
   triglyceride (1-16:0, 2-16:1, 3-18:1) [endoplasmic reticulum membrane] ⇌ triglyceride (1-16:0, 2-16:1, 3-18:1) [lipid particle]

9. TAG (1-16:1, 2-16:1, 3-16:0) transport, ER membrane-lipid particle
   triglyceride (1-16:1, 2-16:1, 3-16:0) [endoplasmic reticulum membrane] ⇌ triglyceride (1-16:1, 2-16:1, 3-16:0) [lipid particle]

10. TAG (1-16:1, 2-16:1, 3-16:1) transport, ER membrane-lipid particle
   triglyceride (1-16:1, 2-16:1, 3-16:1) [endoplasmic reticulum membrane] ⇌ triglyceride (1-16:1, 2-16:1, 3-16:1) [lipid particle]

11. TAG (1-16:1, 2-16:1, 3-18:0) transport, ER membrane-lipid particle
   triglyceride (1-16:1, 2-16:1, 3-18:0) [endoplasmic reticulum membrane] ⇌ triglyceride (1-16:1, 2-16:1, 3-18:0) [lipid particle]

12. TAG (1-16:1, 2-16:1, 3-18:1) transport, ER membrane-lipid particle
   triglyceride (1-16:1, 2-16:1, 3-18:1) [endoplasmic reticulum membrane] ⇌ triglyceride (1-16:1, 2-16:1, 3-18:1) [lipid particle]

13. TAG (1-18:0, 2-16:1, 3-16:0) transport, ER membrane-lipid particle
   triglyceride (1-18:0, 2-16:1, 3-16:0) [endoplasmic reticulum membrane] ⇌ triglyceride (1-18:0, 2-16:1, 3-16:0) [lipid particle]

14. TAG (1-18:0, 2-16:1, 3-16:1) transport, ER membrane-lipid particle
   triglyceride (1-18:0, 2-16:1, 3-16:1) [endoplasmic reticulum membrane] ⇌ triglyceride (1-18:0, 2-16:1, 3-16:1) [lipid particle]

15. TAG (1-18:0, 2-16:1, 3-18:0) transport, ER membrane-lipid particle
   triglyceride (1-18:0, 2-16:1, 3-18:0) [endoplasmic reticulum membrane] ⇌ triglyceride (1-18:0, 2-16:1, 3-18:0) [lipid particle]

16. TAG (1-18:0, 2-16:1, 3-18:1) transport, ER membrane-lipid particle
   triglyceride (1-18:0, 2-16:1, 3-18:1) [endoplasmic reticulum membrane] ⇌ triglyceride (1-18:0, 2-16:1, 3-18:1) [lipid particle]

17. TAG (1-18:1, 2-16:1, 3-16:0) transport, ER membrane-lipid particle
   triglyceride (1-18:1, 2-16:1, 3-16:0) [endoplasmic reticulum membrane] ⇌ triglyceride (1-18:1, 2-16:1, 3-16:0) [lipid particle]

18. TAG (1-18:1, 2-16:1, 3-16:1) transport, ER membrane-lipid particle
   triglyceride (1-18:1, 2-16:1, 3-16:1) [endoplasmic reticulum membrane] ⇌ triglyceride (1-18:1, 2-16:1, 3-16:1) [lipid particle]

19. TAG (1-18:1, 2-16:1, 3-18:0) transport, ER membrane-lipid particle
   triglyceride (1-18:1, 2-16:1, 3-18:0) [endoplasmic reticulum membrane] ⇌ triglyceride (1-18:1, 2-16:1, 3-18:0) [lipid particle]

20. TAG (1-18:1, 2-16:1, 3-18:1) transport, ER membrane-lipid particle
   triglyceride (1-18:1, 2-16:1, 3-18:1) [endoplasmic reticulum membrane] ⇌ triglyceride (1-18:1, 2-16:1, 3-18:1) [lipid particle]

21. TAG (1-16:0, 2-18:1, 3-16:0) transport, ER membrane-lipid particle
   triglyceride (1-16:0, 2-18:1, 3-16:0) [endoplasmic reticulum membrane] ⇌ triglyceride (1-16:0, 2-18:1, 3-16:0) [lipid particle]

22. TAG (1-16:0, 2-18:1, 3-16:1) transport, ER membrane-lipid particle
   triglyceride (1-16:0, 2-18:1, 3-16:1) [endoplasmic reticulum membrane] ⇌ triglyceride (1-16:0, 2-18:1, 3-16:1) [lipid particle]

23. TAG (1-16:0, 2-18:1, 3-18:0) transport, ER membrane-lipid particle
   triglyceride (1-16:0, 2-18:1, 3-18:0) [endoplasmic reticulum membrane] ⇌ triglyceride (1-16:0, 2-18:1, 3-18:0) [lipid particle]

24. TAG (1-16:0, 2-18:1, 3-18:1) transport, ER membrane-lipid particle
   triglyceride (1-16:0, 2-18:1, 3-18:1) [endoplasmic reticulum membrane] ⇌ triglyceride (1-16:0, 2-18:1, 3-18:1) [lipid particle]

25. TAG (1-16:1, 2-18:1, 3-16:0) transport, ER membrane-lipid particle
   triglyceride (1-16:1, 2-18:1, 3-16:0) [endoplasmic reticulum membrane] ⇌ triglyceride (1-16:1, 2-18:1, 3-16:0) [lipid particle]

26. TAG (1-16:1, 2-18:1, 3-16:1) transport, ER membrane-lipid particle
   triglyceride (1-16:1, 2-18:1, 3-16:1) [endoplasmic reticulum membrane] ⇌ triglyceride (1-16:1, 2-18:1, 3-16:1) [lipid particle]

27. TAG (1-16:1, 2-18:1, 3-18:0) transport, ER membrane-lipid particle
   triglyceride (1-16:1, 2-18:1, 3-18:0) [endoplasmic reticulum membrane] ⇌ triglyceride (1-16:1, 2-18:1, 3-18:0) [lipid particle]

28. TAG (1-16:1, 2-18:1, 3-18:1) transport, ER membrane-lipid particle
   triglyceride (1-16:1, 2-18:1, 3-18:1) [endoplasmic reticulum membrane] ⇌ triglyceride (1-16:1, 2-18:1, 3-18:1) [lipid particle]

29. TAG (1-18:0, 2-18:1, 3-16:0) transport, ER membrane-lipid particle
   triglyceride (1-18:0, 2-18:1, 3-16:0) [endoplasmic reticulum membrane] ⇌ triglyceride (1-18:0, 2-18:1, 3-16:0) [lipid particle]

30. TAG (1-18:0, 2-18:1, 3-16:1) transport, ER membrane-lipid particle
   triglyceride (1-18:0, 2-18:1, 3-16:1) [endoplasmic reticulum membrane] ⇌ triglyceride (1-18:0, 2-18:1, 3-16:1) [lipid particle]

31. TAG (1-18:0, 2-18:1, 3-18:0) transport, ER membrane-lipid particle
   triglyceride (1-18:0, 2-18:1, 3-18:0) [endoplasmic reticulum membrane] ⇌ triglyceride (1-18:0, 2-18:1, 3-18:0) [lipid particle]

32. TAG (1-18:0, 2-18:1, 3-18:1) transport, ER membrane-lipid particle
   triglyceride (1-18:0, 2-18:1, 3-18:1) [endoplasmic reticulum membrane] ⇌ triglyceride (1-18:0, 2-18:1, 3-18:1) [lipid particle]

33. TAG (1-18:1, 2-18:1, 3-16:0) transport, ER membrane-lipid particle
   triglyceride (1-18:1, 2-18:1, 3-16:0) [endoplasmic reticulum membrane] ⇌ triglyceride (1-18:1, 2-18:1, 3-16:0) [lipid particle]

34. TAG (1-18:1, 2-18:1, 3-16:1) transport, ER membrane-lipid particle
   triglyceride (1-18:1, 2-18:1, 3-16:1) [endoplasmic reticulum membrane] ⇌ triglyceride (1-18:1, 2-18:1, 3-16:1) [lipid particle]

35. TAG (1-18:1, 2-18:1, 3-18:0) transport, ER membrane-lipid particle
   triglyceride (1-18:1, 2-18:1, 3-18:0) [endoplasmic reticulum membrane] ⇌ triglyceride (1-18:1, 2-18:1, 3-18:0) [lipid particle]

36. TAG (1-18:1, 2-18:1, 3-18:1) transport, ER membrane-lipid particle
   triglyceride (1-18:1, 2-18:1, 3-18:1) [endoplasmic reticulum membrane] ⇌ triglyceride (1-18:1, 2-18:1, 3-18:1) [lipid particle]

37. episterol transport, ER membrane-lipid particle
   episterol [endoplasmic reticulum membrane] ⇌ episterol [lipid particle]

38. fecosterol transport, ER membrane-lipid particle
   fecosterol [endoplasmic reticulum membrane] ⇌ fecosterol [lipid particle]

39. lanosterol transport, ER membrane-lipid particle
   lanosterol [endoplasmic reticulum membrane] ⇌ lanosterol [lipid particle]

40. zymosterol transport, ER membrane-lipid particle
   zymosterol [endoplasmic reticulum membrane] ⇌ zymosterol [lipid particle]

41. ergosteryl palmitoleate transport, ER membrane-lipid particle
   ergosteryl palmitoleate [endoplasmic reticulum membrane] ⇌ ergosteryl palmitoleate [lipid particle]

42. ergosteryl oleate transport, ER membrane-lipid particle
   ergosteryl oleate [endoplasmic reticulum membrane] ⇌ ergosteryl oleate [lipid particle]

43. episteryl palmitoleate transport, ER membrane-lipid particle
   episteryl palmitoleate [endoplasmic reticulum membrane] ⇌ episteryl palmitoleate [lipid particle]

44. episteryl oleate transport, ER membrane-lipid particle
   episteryl oleate [endoplasmic reticulum membrane] ⇌ episteryl oleate [lipid particle]

45. fecosteryl palmitoleate transport, ER membrane-lipid particle
   fecosteryl palmitoleate [endoplasmic reticulum membrane] ⇌ fecosteryl palmitoleate [lipid particle]

46. fecosteryl oleate transport, ER membrane-lipid particle
   fecosteryl oleate [endoplasmic reticulum membrane] ⇌ fecosteryl oleate [lipid particle]

47. lanosteryl palmitoleate transport, ER membrane-lipid particle
   lanosteryl palmitoleate [endoplasmic reticulum membrane] ⇌ lanosteryl palmitoleate [lipid particle]

48. lanosteryl oleate transport, ER membrane-lipid particle
   lanosteryl oleate [endoplasmic reticulum membrane] ⇌ lanosteryl oleate [lipid particle]

49. zymosteryl palmitoleate transport, ER membrane-lipid particle
   zymosteryl palmitoleate [endoplasmic reticulum membrane] ⇌ zymosteryl palmitoleate [lipid particle]

50. zymosteryl oleate transport, ER membrane-lipid particle
   zymosteryl oleate [endoplasmic reticulum membrane] ⇌ zymosteryl oleate [lipid particle]

51. phosphatidylcholine (1-16:0, 2-16:1) transport, ER membrane-lipid particle
   phosphatidylcholine (1-16:0, 2-16:1) [endoplasmic reticulum membrane] ⇌ phosphatidylcholine (1-16:0, 2-16:1) [lipid particle]

52. phosphatidylcholine (1-16:1, 2-16:1) transport, ER membrane-lipid particle
   phosphatidylcholine (1-16:1, 2-16:1) [endoplasmic reticulum membrane] ⇌ phosphatidylcholine (1-16:1, 2-16:1) [lipid particle]

53. phosphatidylcholine (1-18:0, 2-16:1) transport, ER membrane-lipid particle
   phosphatidylcholine (1-18:0, 2-16:1) [endoplasmic reticulum membrane] ⇌ phosphatidylcholine (1-18:0, 2-16:1) [lipid particle]

54. phosphatidylcholine (1-18:1, 2-16:1) transport, ER membrane-lipid particle
   phosphatidylcholine (1-18:1, 2-16:1) [endoplasmic reticulum membrane] ⇌ phosphatidylcholine (1-18:1, 2-16:1) [lipid particle]

55. phosphatidylcholine (1-16:0, 2-18:1) transport, ER membrane-lipid particle
   phosphatidylcholine (1-16:0, 2-18:1) [endoplasmic reticulum membrane] ⇌ phosphatidylcholine (1-16:0, 2-18:1) [lipid particle]

56. phosphatidylcholine (1-16:1, 2-18:1) transport, ER membrane-lipid particle
   phosphatidylcholine (1-16:1, 2-18:1) [endoplasmic reticulum membrane] ⇌ phosphatidylcholine (1-16:1, 2-18:1) [lipid particle]

57. phosphatidylcholine (1-18:0, 2-18:1) transport, ER membrane-lipid particle
   phosphatidylcholine (1-18:0, 2-18:1) [endoplasmic reticulum membrane] ⇌ phosphatidylcholine (1-18:0, 2-18:1) [lipid particle]

58. phosphatidylcholine (1-18:1, 2-18:1) transport, ER membrane-lipid particle
   phosphatidylcholine (1-18:1, 2-18:1) [endoplasmic reticulum membrane] ⇌ phosphatidylcholine (1-18:1, 2-18:1) [lipid particle]

59. phosphatidylethanolamine (1-16:0, 2-16:1) transport, ER membrane-lipid particle
   phosphatidylethanolamine (1-16:0, 2-16:1) [endoplasmic reticulum membrane] ⇌ phosphatidylethanolamine (1-16:0, 2-16:1) [lipid particle]

60. phosphatidylethanolamine (1-16:1, 2-16:1) transport, ER membrane-lipid particle
   phosphatidylethanolamine (1-16:1, 2-16:1) [endoplasmic reticulum membrane] ⇌ phosphatidylethanolamine (1-16:1, 2-16:1) [lipid particle]

61. phosphatidylethanolamine (1-18:0, 2-16:1) transport, ER membrane-lipid particle
   phosphatidylethanolamine (1-18:0, 2-16:1) [endoplasmic reticulum membrane] ⇌ phosphatidylethanolamine (1-18:0, 2-16:1) [lipid particle]

62. phosphatidylethanolamine (1-18:1, 2-16:1) transport, ER membrane-lipid particle
   phosphatidylethanolamine (1-18:1, 2-16:1) [endoplasmic reticulum membrane] ⇌ phosphatidylethanolamine (1-18:1, 2-16:1) [lipid particle]

63. phosphatidylethanolamine (1-16:0, 2-18:1) transport, ER membrane-lipid particle
   phosphatidylethanolamine (1-16:0, 2-18:1) [endoplasmic reticulum membrane] ⇌ phosphatidylethanolamine (1-16:0, 2-18:1) [lipid particle]

64. phosphatidylethanolamine (1-16:1, 2-18:1) transport, ER membrane-lipid particle
   phosphatidylethanolamine (1-16:1, 2-18:1) [endoplasmic reticulum membrane] ⇌ phosphatidylethanolamine (1-16:1, 2-18:1) [lipid particle]

65. phosphatidylethanolamine (1-18:0, 2-18:1) transport, ER membrane-lipid particle
   phosphatidylethanolamine (1-18:0, 2-18:1) [endoplasmic reticulum membrane] ⇌ phosphatidylethanolamine (1-18:0, 2-18:1) [lipid particle]

66. phosphatidylethanolamine (1-18:1, 2-18:1) transport, ER membrane-lipid particle
   phosphatidylethanolamine (1-18:1, 2-18:1) [endoplasmic reticulum membrane] ⇌ phosphatidylethanolamine (1-18:1, 2-18:1) [lipid particle]

67. 1-acylglycerophosphocholine (16:0) transport, ER membrane-lipid particle
   1-acylglycerophosphocholine (16:0) [endoplasmic reticulum membrane] ⇌ 1-acylglycerophosphocholine (16:0) [lipid particle]

68. 1-acylglycerophosphocholine (16:1) transport, ER membrane-lipid particle
   1-acylglycerophosphocholine (16:1) [endoplasmic reticulum membrane] ⇌ 1-acylglycerophosphocholine (16:1) [lipid particle]

69. 1-acylglycerophosphocholine (18:0) transport, ER membrane-lipid particle
   1-acylglycerophosphocholine (18:0) [endoplasmic reticulum membrane] ⇌ 1-acylglycerophosphocholine (18:0) [lipid particle]

70. 1-acylglycerophosphocholine (18:1) transport, ER membrane-lipid particle
   1-acylglycerophosphocholine (18:1) [endoplasmic reticulum membrane] ⇌ 1-acylglycerophosphocholine (18:1) [lipid particle]

71. 1-acylglycerophosphoethanolamine (16:0) transport, ER membrane-lipid particle
   1-acylglycerophosphoethanolamine (16:0) [endoplasmic reticulum membrane] ⇌ 1-acylglycerophosphoethanolamine (16:0) [lipid particle]

72. 1-acylglycerophosphoethanolamine (16:1) transport, ER membrane-lipid particle
   1-acylglycerophosphoethanolamine (16:1) [endoplasmic reticulum membrane] ⇌ 1-acylglycerophosphoethanolamine (16:1) [lipid particle]

73. 1-acylglycerophosphoethanolamine (18:0) transport, ER membrane-lipid particle
   1-acylglycerophosphoethanolamine (18:0) [endoplasmic reticulum membrane] ⇌ 1-acylglycerophosphoethanolamine (18:0) [lipid particle]

74. 1-acylglycerophosphoethanolamine (18:1) transport, ER membrane-lipid particle
   1-acylglycerophosphoethanolamine (18:1) [endoplasmic reticulum membrane] ⇌ 1-acylglycerophosphoethanolamine (18:1) [lipid particle]

75. phosphatidate (1-16:0, 2-18:1) transport, lipid particle-ER membrane
   phosphatidate (1-16:0, 2-18:1) [lipid particle] ⇌ phosphatidate (1-16:0, 2-18:1) [endoplasmic reticulum membrane]

76. phosphatidate (1-16:1, 2-18:1) transport, lipid particle-ER membrane
   phosphatidate (1-16:1, 2-18:1) [lipid particle] ⇌ phosphatidate (1-16:1, 2-18:1) [endoplasmic reticulum membrane]

77. phosphatidate (1-18:0, 2-18:1) transport, lipid particle-ER membrane
   phosphatidate (1-18:0, 2-18:1) [lipid particle] ⇌ phosphatidate (1-18:0, 2-18:1) [endoplasmic reticulum membrane]

78. phosphatidate (1-18:1, 2-18:1) transport, lipid particle-ER membrane
   phosphatidate (1-18:1, 2-18:1) [lipid particle] ⇌ phosphatidate (1-18:1, 2-18:1) [endoplasmic reticulum membrane]

Subsystem: Transport [erm, lp]